beta-Alanine metabolism in Yarrowia lipolytica CLIB122
Subsystem of Genome-scale model of Yarrowia lipolytica (Halion1/dFBA-Y.lipo), a genome-scale metabolic model of Yarrowia lipolytica CLIB122. It holds 3 reactions and 7 genes.

1. aldehyde dehydrogenase (3-aminopropanal, NAD) (172), EC 1.2.1.3
   H2O_H2O + NAD_C21H27N7O14P2 + 3-aminopropanal_C3H7NO -> 2 H+_p+1 + NADH_C21H29N7O14P2 + beta-alanine_C3H7NO2  (cytoplasm)
   Genes: YALI0C03025g or YALI0D07942g or YALI0E00264g or YALI0F04444g

2. L-aspartate 1-carboxy-lyase (beta-alanine-forming) (R00489), EC 4.1.1.15
   H+_p+1 + L-aspartate_C4H7NO4 -> carbon dioxide_CO2 + beta-alanine_C3H7NO2  (cytoplasm)
   Genes: YALI0F08415g or YALI0C16753g

3. deoxyhypusine synthase, cytosolic/mitochondrial (331), EC 1.5.99.6
   H2O_H2O [cytoplasm] + spermidine_C7H19N3 [cytoplasm] + ubiquinone-6_C39H58O4 [mitochondrion] -> 4-aminobutanal_C4H9NO [cytoplasm] + trimethylenediamine_C3H10N2 [cytoplasm] + ubiquinol-6_C39H60O4 [mitochondrion]
   Genes: YALI0B00726g